Organism: Homo sapiens
Category: Metabolic

Description
A triglyceride (TG, triacylglycerol, TAG, or triacylglyceride) is an ester derived from glycerol and three fatty acids. Triglycerides are the main constituents of body fat in humans and other animals, as well as vegetable fat. They are also present in the blood to enable the bidirectional transference of adipose fat and blood glucose from the liver, and are a major component of human skin oils. (Wikipedia) De novo biosynthesis of triglycerides is also known as the phosphatidic acid pathway, and it is mainly associated with the liver and adipose tissue. All membrane-localized enzymes are coloured dark green in the image. First, dihydroxyacetone phosphate (or glycerone phosphate) from glycolysis is used by the cytosolic enzyme glycerol-3-phosphate dehydrogenase [NAD(+)] to synthesize sn-glycerol 3-phosphate. Second, the mitochondrial outer membrane enzyme glycerol-3-phosphate acyltransferase esterifies an acyl-group to the sn-1 position of sn-glycerol 3-phosphate to form 1-acyl-sn-glycerol 3-phosphate (lysophosphatidic acid or LPA). The next three steps are localized to the endoplasmic reticulum membrane. The enzyme 1-acyl-sn-glycerol-3-phosphate acyltransferase converts LPA into phosphatidic acid (1,2-diacyl-sn-glycerol 3-phosphate) by esterifying an acyl-group to the sn-2 position of the glycerol backbone. Next, magnesium-dependent phosphatidate phosphatase catalyzes the conversion of phosphatidic acid into diacylglycerol. Last, the enzyme diacylglycerol O-acyltransferase synthesizes triacylglycerol from diacylglycerol and a fatty acyl-CoA.

Proteins
Glycerol-3-phosphate acyltransferase 1, mitochondrial (GPAM, Q9HCL2); Glycerol-3-phosphate dehydrogenase [NAD(+)], cytoplasmic (GPD1, P21695); 1-acyl-sn-glycerol-3-phosphate acyltransferase alpha (AGPAT1, Q99943); Diacylglycerol O-acyltransferase 1 (DGAT1, O75907); Phosphatidate phosphatase LPIN1 (LPIN1, Q14693)

Metabolites
Coenzyme A; DG(24:1(15Z)/20:4(8Z,11Z,14Z,17Z)/0:0); Dihydroxyacetone phosphate; Eicosapentaenoyl-CoA; Eicosatetraenoyl-CoA; Glycerol 3-phosphate; Hydrogen Ion; LPA(24:1(15Z)/0:0); NAD; NADH; Nervonoyl-CoA; PA(24:1(15Z)/20:4(8Z,11Z,14Z,17Z)); Phosphate; TG(24:1(15Z)/20:4(8Z,11Z,14Z,17Z)/20:5(5Z,8Z,11Z,14Z,17Z)); Water

Reactions
1. NADH + Dihydroxyacetone phosphate + Hydrogen Ion => NAD + Glycerol 3-phosphate; catalyst: Glycerol-3-phosphate dehydrogenase [NAD(+)], cytoplasmic (GPD1)
2. Nervonoyl-CoA + Glycerol 3-phosphate => Coenzyme A + LPA(24:1(15Z)/0:0); catalyst: Glycerol-3-phosphate acyltransferase 1, mitochondrial (GPAM)
3. LPA(24:1(15Z)/0:0) + Eicosatetraenoyl-CoA => Coenzyme A + PA(24:1(15Z)/20:4(8Z,11Z,14Z,17Z)); catalyst: 1-acyl-sn-glycerol-3-phosphate acyltransferase alpha (AGPAT1)
4. Water + PA(24:1(15Z)/20:4(8Z,11Z,14Z,17Z)) => Phosphate + DG(24:1(15Z)/20:4(8Z,11Z,14Z,17Z)/0:0); catalyst: Phosphatidate phosphatase LPIN1 (LPIN1)
5. Eicosapentaenoyl-CoA + DG(24:1(15Z)/20:4(8Z,11Z,14Z,17Z)/0:0) => Coenzyme A + TG(24:1(15Z)/20:4(8Z,11Z,14Z,17Z)/20:5(5Z,8Z,11Z,14Z,17Z)); catalyst: Diacylglycerol O-acyltransferase 1 (DGAT1)

Linked pathways
Glycolysis via Dihydroxyacetone phosphate

References
PMID 18238778, PMID 21873652, PMID 16214399, PMID 8944226, PMID 24549054, PMID 7772607, PMID 14702039, PMID 17974005

Pathway: De Novo Triacylglycerol Biosynthesis TG(24:1(15Z)/20:4(8Z,11Z,14Z,17Z)/20:5(5Z,8Z,11Z,14Z,17Z)) (SMP0024086, PW024961)